B_dorei (behzadk/ParaGEM): Arginine and proline metabolism
Organism: an organism or community that the file does not name
22 reactions and 16 genes.
The model file names no subsystems; reactions are grouped by the subsystem or pathway that their identifiers have in BiGG, VMH, KEGG or MetaCyc, so a group may be only a fragment of its pathway.

- N2-Acetyl-L-ornithine + H2O -> Acetate + Ornithine in the cytosol. Acetylornithine deacetylase (EC 3.5.1.16), encoded by EEB25089_1.
- Carbamoyl phosphate + Ornithine <-> L-Citrulline + H+ + Phosphate in the cytosol. Ornithine carbamoyltransferase (EC 2.1.3.3), encoded by EEB26296_1.
- L-Aspartate + ATP + L-Citrulline -> AMP + N(omega)-(L-Arginino)succinate + H+ + Diphosphate in the cytosol. Argininosuccinate synthase (EC 6.3.4.5), encoded by EEB22681_1 or EEB25488_1 or EEB26444_1.
- N(omega)-(L-Arginino)succinate <-> L-Arginine + Fumarate in the cytosol. Argininosuccinate lyase (EC 4.3.2.1), encoded by EEB22681_1. Closed in the default model.
- L-Arginine + H+ -> Agmatine + CO2 in the cytosol. Arginine decarboxylase (EC 4.1.1.19), encoded by EEB25237_1.
- 2-Oxoglutarate + Ornithine -> L-Glutamate + L-Glutamate 5-semialdehyde in the cytosol. Ornithine transaminase (EC 2.6.1.13), encoded by EEB26446_1.
- L-Glutamate 5-semialdehyde -> 1-Pyrroline-5-carboxylate + H+ + H2O in the cytosol. L-glutamate 5-semialdehyde dehydratase (spontaneous), spontaneous (no gene).
- 1-Pyrroline-5-carboxylate + 2 H2O + Nicotinamide adenine dinucleotide -> L-Glutamate + H+ + Nicotinamide adenine dinucleotide - reduced in the cytosol. 1-pyrroline-5-carboxylate dehydrogenase (EC 1.5.1.12), encoded by EEB26033_1.
- Acetyl-CoA + L-Glutamate -> N-Acetyl-L-glutamate + Coenzyme A + H+ in the cytosol. N-acetylglutamate synthase (EC 2.3.1.1), no gene assigned.
- N-Acetyl-L-glutamate + ATP -> N-Acetyl-L-glutamyl 5-phosphate + ADP in the cytosol. Acetylglutamate kinase (EC 2.7.2.8), encoded by EEB25238_1.
- N-Acetyl-L-glutamate 5-semialdehyde + Nicotinamide adenine dinucleotide phosphate + Phosphate <-> N-Acetyl-L-glutamyl 5-phosphate + H+ + Nicotinamide adenine dinucleotide phosphate - reduced in the cytosol. N-acetyl-g-glutamyl-phosphate reductase (EC 1.2.1.38), encoded by EEB26445_1.
- N2-Acetyl-L-ornithine + 2-Oxoglutarate <-> N-Acetyl-L-glutamate 5-semialdehyde + L-Glutamate in the cytosol. Acetylornithine transaminase (EC 2.6.1.11), encoded by EEB26446_1.
- N-Acetyl-L-glutamate 5-semialdehyde + H2O -> Acetate + L-Glutamate 5-semialdehyde in the cytosol. N-acetylornithine deacetylase, encoded by EEB25089_1.
- ATP + L-Glutamate -> ADP + L-Glutamate 5-phosphate in the cytosol. Glutamate 5-kinase (EC 2.7.2.11), encoded by EEB26294_1.
- L-Glutamate 5-phosphate + H+ + Nicotinamide adenine dinucleotide phosphate - reduced -> L-Glutamate 5-semialdehyde + Nicotinamide adenine dinucleotide phosphate + Phosphate in the cytosol. Glutamate-5-semialdehyde dehydrogenase (EC 1.2.1.41), encoded by EEB26295_1.
- L-Glutamate 5-phosphate + H+ + Nicotinamide adenine dinucleotide - reduced -> L-Glutamate 5-semialdehyde + Nicotinamide adenine dinucleotide + Phosphate in the cytosol. Glutamate 5 semialdehyde dehydrogenase (EC 1.2.1.41), encoded by EEB26295_1.
- 1-Pyrroline-5-carboxylate + 2 H+ + Nicotinamide adenine dinucleotide phosphate - reduced -> Nicotinamide adenine dinucleotide phosphate + L-Proline in the cytosol. Pyrroline-5-carboxylate reductase (EC 1.5.1.2), encoded by EEB26447_1.
- Flavin adenine dinucleotide oxidized + L-Proline -> 1-Pyrroline-5-carboxylate + Flavin adenine dinucleotide reduced + H+ in the cytosol. Proline dehydrogenase (EC 1.5.99.8), encoded by EEB26033_1.
- 1-Pyrroline-5-carboxylate + 2 H+ + Nicotinamide adenine dinucleotide - reduced -> Nicotinamide adenine dinucleotide + L-Proline in the cytosol. Pyrroline-5-carboxylate reductase(nadh) (EC 1.5.99.8), encoded by EEB26447_1.
- H2O + L-Prolinylglycine -> Glycine + L-Proline in the cytosol. Aminopeptidase (pro-gly), encoded by EEB24447_1.
- L-Arginine + H+ -> Agmatine + CO2 in the periplasm. Arginine decarboxylase (EC 4.1.1.19), encoded by EEB25237_1.
- 2 ATP + L-Glutamine + H2O + Bicarbonate -> 2 ADP + Carbamoyl phosphate + L-Glutamate + 2 H+ + Phosphate in the cytosol. Carbamoyl-phosphate synthase (glutamine-hydrolysing) (EC 6.3.5.5), encoded by EEB26652_1 or (EEB26651_1 and EEB26652_1).

Genes: EEB25238_1, EEB25089_1, EEB26446_1, EEB26445_1, EEB24447_1, EEB25237_1, EEB22681_1, EEB25488_1, EEB26444_1, EEB26652_1, EEB26651_1, EEB26295_1, EEB26294_1, EEB26296_1, EEB26033_1, EEB26447_1